AGORA2 Escherichia coli KTE67: Arginine and proline metabolism
Organism: Escherichia coli KTE67
45 reactions and 73 genes.

reaction | equation | compartment | EC | gene rule | PMID
1P4H2CBXLAH: 1-Pyrroline-4-hydroxy-2-carboxylate aminohydrolase (decyclizing) | 1-Pyrroline-4-hydroxy-2-carboxylate + H2O + H+ <=> 2,5-Dioxopentanoate + Ammonium | cytosol | 3.5.4.22 | A1U7_RS16440 | -
5DOAN: 5-deoxyadenosine nuclosidase | 5-Deoxyadenosine + H2O => 5-deoxyribose + Adenine | cytosol | - | - | -
ACONMT: Trans-aconitate methyltransferase | trans-Aconitate + S-Adenosyl-L-methionine => E-3-carboxy-2-pentenedioate 6-methyl ester + S-Adenosyl-L-homocysteine | cytosol | 2.1.1.144 | WP_001286540.1 or A1U7_RS11175 | -
MBPAOMT: S-Adenosyl-L-methionine:[myelin-basic-protein]-arginine N-omega methyltransferase | S-Adenosyl-L-methionine + [Myeline basic protein] L-arginine <=> S-Adenosyl-L-homocysteine + H+ + [Myeline basic protein] N(omega)-methyl-L-arginine | cytosol | - | WP_000096035.1 | -
ACOTA: acetylornithine transaminase | N(2)-acetyl-L-ornithine + 2-Oxoglutarate <=> 2-acetamido-5-oxopentanoate + L-glutamate | cytosol | 2.6.1.11 | 1182674.3.393_7.peg | -
GLU5K: glutamate 5-kinase | ATP + L-glutamate => ADP + L-Glutamate 5-phosphate | cytosol | 2.7.2.11 | 1182674.3.1189.peg | -
G5SDr: Glutamate-5-semialdehyde dehydrogenase, reversible | L-Glutamate 5-phosphate + H+ + NADPH <=> L-Glutamate 5-semialdehyde + NADP+ + phosphate | cytosol | 1.2.1.41 | 1182674.3.1190.peg | -
ORNTAC: ornithine transacetylase | N(2)-acetyl-L-ornithine + L-glutamate <=> N-acetyl-L-glutamate(2-) + Ornithine | cytosol | 2.3.1.35 | 1182674.3.392_17.peg | -
ACGK: acetylglutamate kinase | N-acetyl-L-glutamate(2-) + ATP => N-acetyl-L-gamma-glutamyl phosphate(3-) + ADP | cytosol | 2.7.2.8 | (A1U7_RS20730 or WP_001339391.1) or (WP_001339391.1 or A1U7_RS20730) | -
ARGAMDTR: L-Arginine:glycine amidinotransferase | 4-Aminobutanoate + L-arginine <=> 4-Guanidinobutanoate + Ornithine | cytosol | - | A1U7_RS18500 or A1U7_RS06335 or A1U7_RS20790 or A1U7_RS14730 | -
4GBTAH: 4-Guanidinobutanoate amidinohydrolase | 4-Guanidinobutanoate + H2O <=> 4-Aminobutanoate + Urea | cytosol | - | WP_001443227.1 or A1U7_RS16720 | -
ADMDC: Adenosylmethionine Decarboxylase | S-Adenosyl-L-methionine + H+ => S-Adenosylmethioninamine + CO2 | cytosol | 4.1.1.50 | A1U7_RS17925 | -
ALPHNH: allophanate hydrolase | Allophanate + H2O + 3 H+ => 2 CO2 + 2 Ammonium | cytosol | 3.5.1.54 | A1U7_RS15240 and A1U7_RS15235 | -
AMID: amidase | 4-Guanidinobutanamide + H2O => 4-Guanidinobutanoate + Ammonium | cytosol | 3.5.1.4 | A1U7_RS17105 | -
AMID2: amidase | H2O + 2-Phenylacetamide => Ammonium + phenylacetate | cytosol | 3.5.1.4 | A1U7_RS17105 | -
AMID4: amidase | Acetamide + H2O => Acetate + Ammonium | cytosol | 3.5.1.4 | A1U7_RS17105 | -
AMID5: amidase | Acrylamide + H2O => acrylate + Ammonium | cytosol | 3.5.1.4 | A1U7_RS17105 | -
ARGDA: Arginine deiminase | L-arginine + H2O => L-citrulline + Ammonium | cytosol | 3.5.3.6 | (A1U7_RS19140 or WP_001346533.1) or (WP_001346533.1 or A1U7_RS19140) | -
ARGDC: arginine decarboxylase | L-arginine + H+ => agmatinium(2+) + CO2 | cytosol | 4.1.1.19 | A1U7_RS19800 or A1U7_RS04225 or (WP_001295380.1 or WP_000978663.1) | -
AGMT: agmatinase | agmatinium(2+) + H2O => Putrescine + Urea | cytosol | 3.5.3.11 | A1U7_RS04235 or WP_000105562.1 | -
PSCNABT: Spermidine:putrescine 4-aminobutyltransferase | Putrescine + Spermidine <=> trimethylenediaminium + Homospermidine | cytosol | - | WP_000197205.1 or A1U7_RS20850 | -
PTRCABT: Putrescine:putrescine 4-aminobutyltransferase (ammonia-forming) | 2 Putrescine <=> Homospermidine + Ammonium | cytosol | - | WP_000197205.1 or A1U7_RS20850 | -
PTRCTA: Putrescine Transaminase | 2-Oxoglutarate + Putrescine => 4-Aminobutanal + L-glutamate | cytosol | 2.6.1.29 | A1U7_RS02605 or WP_032140966.1 | -
ARGR: Arginine racemase | L-arginine <=> D-arginine | cytosol | - | A1U7_RS06825 or A1U7_RS21305 | -
AST: Arginine succinyltransferase | L-arginine + Succinyl-CoA => CoA + H+ + N2-Succinyl-L-arginine | cytosol | 2.3.1.109 | WP_000989441.1 or A1U7_RS10220 | -
SADH: Succinylarginine dihydrolase | 2 H2O + 2 H+ + N2-Succinyl-L-arginine => CO2 + 2 Ammonium + N2-Succinyl-L-ornithine | cytosol | 2.6.1.69 | (WP_000994986.1 or A1U7_RS10230) or (WP_001346533.1 or A1U7_RS19140) | -
SOTA: Succinylornithine transaminase | 2-Oxoglutarate + N2-Succinyl-L-ornithine => L-glutamate + N2-Succinyl-L-glutamate 5-semialdehyde | cytosol | 2.6.1.81 | A1U7_RS10215 | -
SGSAD: Succinylglutamic semialdehyde dehydrogenase | H2O + NAD+ + N2-Succinyl-L-glutamate 5-semialdehyde => 2 H+ + NADH + N2-Succinyl-L-glutamate | cytosol | 1.2.1.71 | A1U7_RS10225 | -
SGDS: Succinylglutamate desuccinylase | H2O + N2-Succinyl-L-glutamate => L-glutamate + Succinate | cytosol | 3.5.1.96 | (A1U7_RS10235 or WP_000368521.1) or (A1U7_RS10235 or WP_000368521.1) | -
CBMKr: Carbamate kinase | ATP + CO2 + Ammonium <=> ADP + Carbamoyl phosphate + 2 H+ | cytosol | 2.7.2.2 | A1U7_RS15940 or WP_000855367.1 or WP_000240546.1 or WP_000428627.1 or WP_000661611.1 or A1U7_RS21435 or A1U7_RS16775 or A1U7_RS19145 or WP_000037984.1 | -
ACOCT: N-acetylornithine carbamoyltransferase | N(2)-acetyl-L-ornithine + Carbamoyl phosphate => N-Acetyl-L-citrulline + phosphate | cytosol | 2.1.3.9 | WP_024189608.1 or A1U7_RS06330 or WP_001560679.1 or A1U7_RS21460 or WP_000087285.1 or WP_001088087.1 or A1U7_RS04245 | -
CRTNIH: Creatinine iminohydrolase | creatinine + H2O + H+ <=> N-Methylhydantoin + Ammonium | cytosol | - | A1U7_RS12050 or WP_001176294.1 | -
EHGLAT: L-Erythro-4-Hydroxyglutamate:2-Oxoglutarate Aminotransferase | 2-Oxoglutarate + erythro-4-hydroxy-L-glutamate(1-) => 4-hydroxy-2-oxoglutarate(2-) + L-glutamate | cytosol | 2.6.1.1 | WP_000462701.1 or A1U7_RS14235 | -
DDPGA: 2-dehydro-3-deoxy-phosphogluconate aldolase | 4-hydroxy-2-oxoglutarate(2-) <=> glyoxylate + Pyruvate | cytosol | 4.1.2.14 | (A1U7_RS09735 and A1U7_RS09735) or A1U7_RS09735 | -
GGGABADr: gamma-glutamyl-gamma aminobutyric acid dehydrogenase | gamma-glutamyl-gamma-butyraldehyde + H2O + NADP+ <=> gamma-glutamyl-gamma aminobutyric acid + 2 H+ + NADPH | cytosol | 1.2.1.- | WP_001289179.1 or WP_000799949.1 or A1U7_RS00880 | -
GGGABARr: Gamma-glutamyl-gamma aminobutyric acid dehydrogenase, NAD | gamma-glutamyl-gamma-butyraldehyde + H2O + NAD+ <=> gamma-glutamyl-gamma aminobutyric acid + 2 H+ + NADH | cytosol | 1.2.1.- | WP_001289179.1 or WP_000799949.1 or A1U7_RS00880 | -
MTAN: methylthioadenosine nucleosidase | 5-Methylthioadenosine + H2O => 5-Methylthio-D-ribose + Adenine | cytosol | 3.2.2.16 | A1U7_RS17725 and A1U7_RS17725 | -
P5CRyr: L-ProlineNADP+ 5-oxidoreductase | NADP+ + L-proline <=> 1-Pyrroline-5-carboxylate + 2 H+ + NADPH | cytosol | 1.5.1.2 | A1U7_RS16570 or WP_001304841.1 | -
PRO1x: L-ProlineNAD+ 5-Oxidoreductase | NAD+ + L-proline => 1-Pyrroline-5-carboxylate + 2 H+ + NADH | cytosol | 1.5.1.2, 1.5.99.8 | WP_001304841.1 or A1U7_RS16570 | -
PROD2: Proline Dehydrogenase | FAD + L-proline => 1-Pyrroline-5-carboxylate + FADH2 + H+ | cytosol | 1.5.-.-, 1.5.99.8 | A1U7_RS13885 | -
PROD3: Proline dehydrogenase (trans-4-Hydroxy-L-proline) | trans-4-hydroxy-L-proline + FAD <=> L-1-Pyrroline-3-hydroxy-5-carboxylate + FADH2 + H+ | cytosol | 1.5.99.8 | A1U7_RS13885 | -
GSPMDA: Glutathionylspermidine amidase | Glutathionylspermidine + H2O => Reduced glutathione + Spermidine | cytosol | 3.5.1.78 | A1U7_RS03090 | -
GSPMDS: Glutathionylspermidine synthetase | ATP + Reduced glutathione + Spermidine => ADP + Glutathionylspermidine + H+ + phosphate | cytosol | 6.3.1.8 | A1U7_RS03090 | -
SPMDAT1: Spermidine acetyltransferase | Acetyl-CoA + Spermidine => N(1)-acetylspermidinium(2+) + CoA + H+ | cytosol | 2.3.1.57 | A1U7_RS11010 or WP_001138584.1 | -
SPMDAT2: Spermidine acetyltransferase (N8) | Acetyl-CoA + Spermidine => CoA + H+ + N(8)-acetylspermidinium(2+) | cytosol | 2.3.1.57, 2.6.1.29 | WP_001138584.1 or A1U7_RS11010 | -

Genes: A1U7_RS16440, WP_001443227.1, A1U7_RS16720, A1U7_RS20730, WP_001339391.1, WP_024189608.1, A1U7_RS06330, WP_001560679.1, A1U7_RS21460, WP_000087285.1, WP_001088087.1, A1U7_RS04245, WP_001286540.1, A1U7_RS11175, 1182674.3.393_7.peg, A1U7_RS17925, A1U7_RS04235, WP_000105562.1, A1U7_RS15240, A1U7_RS15235, A1U7_RS17105, A1U7_RS18500, A1U7_RS06335, A1U7_RS20790, A1U7_RS14730, A1U7_RS19140, WP_001346533.1, A1U7_RS19800, A1U7_RS04225, WP_001295380.1, WP_000978663.1, A1U7_RS06825, A1U7_RS21305, WP_000989441.1, A1U7_RS10220, A1U7_RS15940, WP_000855367.1, WP_000240546.1, WP_000428627.1, WP_000661611.1, A1U7_RS21435, A1U7_RS16775, A1U7_RS19145, WP_000037984.1, A1U7_RS12050, WP_001176294.1, A1U7_RS09735, WP_000462701.1, A1U7_RS14235, 1182674.3.1190.peg, WP_001289179.1, WP_000799949.1, A1U7_RS00880, 1182674.3.1189.peg, A1U7_RS03090, WP_000096035.1, A1U7_RS17725, 1182674.3.392_17.peg, A1U7_RS16570, WP_001304841.1, A1U7_RS13885, WP_000197205.1, A1U7_RS20850, A1U7_RS02605, WP_032140966.1, WP_000994986.1, A1U7_RS10230, A1U7_RS10235, WP_000368521.1, A1U7_RS10225, A1U7_RS10215, A1U7_RS11010, WP_001138584.1